One subsystem of SRR9206178.asm1 (Gibbons-Lab/2021_microbiome_course_data), a genome-scale metabolic model of an organism or community that the file does not name: 4 reactions and 5 genes.
The model file names no subsystems; reactions are grouped by the subsystem or pathway that their identifiers have in BiGG, VMH, KEGG or MetaCyc, so a group may be only a fragment of its pathway.

reaction | equation | compartment | EC | gene rule | PMID
2-dehydro-3-deoxy-phosphogluconate aldolase | 4 Hydroxy 2 oxoglutarate <-> Glyoxylate + Pyruvate | cytosol | 4.1.3.16, 4.1.3.42 | k141_30_368 | -
Glyoxylate oxidase | Glyoxylate + H2O + NAD+ -> 2 H+ + NADH + Oxalate | cytosol | - | k141_41_147 | -
Serine-glyoxilate aminotransferase | Glyoxylate + L-Serine <-> Glycine + Hydroxypyruvate | cytosol | 2.6.1.45 | - | -
(3R)-3-Hydroxybutanoyl-CoA hydro-lyase | (R)-3-Hydroxybutyryl-CoA <-> Crotonoyl-CoA + H2O | cytosol | 4.2.1.55 | k141_29_148 or k141_58_296 or k141_58_69 | -

Subsystem: Glyoxylate and dicarboxylate metabolism